GCA_042849935.1 (dienerlab/2026_strain_course): Reactions with no subsystem (part 2 of 4)
Organism: an organism or community that the file does not name
452 reactions and 258 genes.

reaction | equation | compartment | EC | gene rule | PMID
rxn05671_c0: D-xylose transport in via proton symport | Xylose [extracellular space] + H+ [extracellular space] <=> H+ [cytosol] + Xylose [cytosol] | several | - | - | -
rxn05168_c0: nonpolar-amino-acid-transporting ATPase | H2O [cytosol] + ATP [cytosol] + L-Valine [extracellular space] => Phosphate [cytosol] + H+ [cytosol] + ADP [cytosol] + L-Valine [cytosol] | several | 3.6.3.22 | BAABZL010000001_1_1452 or BAABZL010000001_1_1593 or BAABZL010000001_1_1606 or BAABZL010000001_1_1607 or BAABZL010000001_1_2775 or BAABZL010000001_1_3130 or BAABZL010000001_1_3131 or BAABZL010000001_1_3133 or BAABZL010000001_1_3454 or BAABZL010000001_1_3455 or BAABZL010000001_1_3727 or BAABZL010000001_1_3728 or BAABZL010000001_1_4177 or BAABZL010000001_1_5009 or BAABZL010000001_1_5010 or BAABZL010000001_1_5019 or BAABZL010000001_1_52 or BAABZL010000001_1_5352 or BAABZL010000001_1_862 or BAABZL010000001_1_863 | -
rxn05242_c0: L-valine transport in via sodium symport | L-Valine [extracellular space] + Na+ [extracellular space] <=> L-Valine [cytosol] + Na+ [cytosol] | several | - | BAABZL010000001_1_1093 | -
rxn05669_c0: L-valine transport in via proton symport | L-Valine [extracellular space] + H+ [extracellular space] <=> H+ [cytosol] + L-Valine [cytosol] | several | - | BAABZL010000001_1_1093 | -
rxn05169_c0: ATP phosphohydrolase (polar-amino-acid-importing) | H2O [cytosol] + ATP [cytosol] + L-Threonine [extracellular space] => Phosphate [cytosol] + H+ [cytosol] + ADP [cytosol] + L-Threonine [cytosol] | several | 3.6.3.21 | BAABZL010000001_1_1307 or BAABZL010000001_1_1452 or BAABZL010000001_1_1593 or BAABZL010000001_1_1606 or BAABZL010000001_1_1607 or BAABZL010000001_1_1609 or BAABZL010000001_1_2775 or BAABZL010000001_1_3130 or BAABZL010000001_1_3131 or BAABZL010000001_1_3133 or BAABZL010000001_1_3454 or BAABZL010000001_1_3455 or BAABZL010000001_1_3727 or BAABZL010000001_1_3728 or BAABZL010000001_1_4177 or BAABZL010000001_1_5009 or BAABZL010000001_1_5010 or BAABZL010000001_1_5019 or BAABZL010000001_1_51 or BAABZL010000001_1_52 or BAABZL010000001_1_862 or BAABZL010000001_1_863 | -
rxn05300_c0: THRt2 | L-Threonine [extracellular space] + H+ [extracellular space] <=> H+ [cytosol] + L-Threonine [cytosol] | several | - | - | -
rxn05173_c0: L-arabinose transport via ABC system | H2O [cytosol] + ATP [cytosol] + L-Arabinose [extracellular space] => Phosphate [cytosol] + H+ [cytosol] + ADP [cytosol] + L-Arabinose [cytosol] | several | - | BAABZL010000001_1_1165 or BAABZL010000001_1_1171 or BAABZL010000001_1_1601 or BAABZL010000001_1_2595 or BAABZL010000001_1_2750 or BAABZL010000001_1_3000 or BAABZL010000001_1_3006 or BAABZL010000001_1_3236 or BAABZL010000001_1_3498 or BAABZL010000001_1_3562 or BAABZL010000001_1_3675 or BAABZL010000001_1_3853 or BAABZL010000001_1_3854 or BAABZL010000001_1_3855 or BAABZL010000001_1_3876 or BAABZL010000001_1_3877 or BAABZL010000001_1_3878 or BAABZL010000001_1_3879 or BAABZL010000001_1_3880 or BAABZL010000001_1_3881 or BAABZL010000001_1_3922 or BAABZL010000001_1_399 or BAABZL010000001_1_4000 or BAABZL010000001_1_4156 or BAABZL010000001_1_42 or BAABZL010000001_1_423 or BAABZL010000001_1_4295 or BAABZL010000001_1_452 or BAABZL010000001_1_4565 or BAABZL010000001_1_4603 or BAABZL010000001_1_4604 or BAABZL010000001_1_5079 or BAABZL010000001_1_5095 or BAABZL010000001_1_5113 or BAABZL010000001_1_5115 or BAABZL010000001_1_5123 or BAABZL010000001_1_5409 or BAABZL010000001_1_5477 or BAABZL010000001_1_5504 or BAABZL010000001_1_5544 or BAABZL010000001_1_5556 or BAABZL010000001_1_5580 or BAABZL010000001_1_5817 | -
rxn05500_c0: L-arabinose transport via proton symport | L-Arabinose [extracellular space] + H+ [extracellular space] <=> H+ [cytosol] + L-Arabinose [cytosol] | several | - | - | -
rxn05175_c0: spermidine transport via ABC system | H2O [cytosol] + ATP [cytosol] + Spermidine [extracellular space] => Phosphate [cytosol] + H+ [cytosol] + ADP [cytosol] + Spermidine [cytosol] | several | 3.6.3.31 | BAABZL010000001_1_1165 or BAABZL010000001_1_3006 or BAABZL010000001_1_3532 or BAABZL010000001_1_4144 or BAABZL010000001_1_4156 or BAABZL010000001_1_5402 or BAABZL010000001_1_5405 or BAABZL010000001_1_5504 or BAABZL010000001_1_5817 | -
rxn05176_c0: thiosulfate transport via ABC system | H2O [cytosol] + ATP [cytosol] + H2S2O3 [extracellular space] => Phosphate [cytosol] + H+ [cytosol] + ADP [cytosol] + H2S2O3 [cytosol] | several | 3.6.3.25, 7.3.2.d | - | -
rxn05728_c0: Thiosulfate transport in via proton symport | H2S2O3 [extracellular space] + H+ [extracellular space] <=> H+ [cytosol] + H2S2O3 [cytosol] | several | - | - | -
rxn01416_c0: thiosulfate:cyanide sulfurtranserase | H2S2O3 + HCN => H+ + Sulfite + Thiocyanate | cytosol | 2.8.1.1 | - | -
rxn05177_c0: thiamine transport via ABC system | H2O [cytosol] + ATP [cytosol] + Thiamin [extracellular space] => Phosphate [cytosol] + H+ [cytosol] + ADP [cytosol] + Thiamin [cytosol] | several | 7.6.2.p | BAABZL010000001_1_3824 or BAABZL010000001_1_4785 or BAABZL010000001_1_978 | -
rxn00440_c0: ATP:thiamine diphosphotransferase | ATP + Thiamin => H+ + TPP + AMP | cytosol | 2.7.6.2 | - | -
rxn05188_c0: ferrichrome transport via ABC system | H2O [cytosol] + ATP [cytosol] + Ferrichrome [extracellular space] => Phosphate [cytosol] + H+ [cytosol] + ADP [cytosol] + Ferrichrome [cytosol] | several | - | BAABZL010000001_1_5675 | -
rxn05195_c0: ATP phosphohydrolase (ferric-ion-transporting) | H2O [cytosol] + ATP [cytosol] + fe3 [extracellular space] => Phosphate [cytosol] + H+ [cytosol] + ADP [cytosol] + fe3 [cytosol] | several | 3.6.3.30, 7.2.2.e | BAABZL010000001_1_1411 or BAABZL010000001_1_1421 or BAABZL010000001_1_2167 or BAABZL010000001_1_2557 or BAABZL010000001_1_2761 or BAABZL010000001_1_2815 or BAABZL010000001_1_3394 or BAABZL010000001_1_3395 or BAABZL010000001_1_3771 or BAABZL010000001_1_4155 or BAABZL010000001_1_4156 or BAABZL010000001_1_4158 or BAABZL010000001_1_4160 or BAABZL010000001_1_5504 or BAABZL010000001_1_5675 or BAABZL010000001_1_5817 | -
rxn05197_c0: Uracil permease | H+ [extracellular space] + Uracil [extracellular space] <=> H+ [cytosol] + Uracil [cytosol] | several | 2.A.40.-.- | BAABZL010000001_1_611 | -
rxn12368_c0: transport of uracil [extraorganism-cytosol](secondary symport) | H+ [extracellular space] + Uracil [periplasm] <=> H+ [cytosol] + Uracil [cytosol] | several | - | BAABZL010000001_1_611 | -
rxn05198_c0: Transport of cytidine, extracellular | H+ [extracellular space] + Cytidine [extracellular space] <=> H+ [cytosol] + Cytidine [cytosol] | several | - | BAABZL010000001_1_1036 or BAABZL010000001_1_1134 or BAABZL010000001_1_121 or BAABZL010000001_1_1219 or BAABZL010000001_1_1458 or BAABZL010000001_1_1601 or BAABZL010000001_1_2096 or BAABZL010000001_1_2199 or BAABZL010000001_1_2727 or BAABZL010000001_1_2750 or BAABZL010000001_1_2752 or BAABZL010000001_1_2852 or BAABZL010000001_1_3328 or BAABZL010000001_1_3498 or BAABZL010000001_1_3562 or BAABZL010000001_1_359 or BAABZL010000001_1_3876 or BAABZL010000001_1_3922 or BAABZL010000001_1_4000 or BAABZL010000001_1_42 or BAABZL010000001_1_5079 or BAABZL010000001_1_5123 or BAABZL010000001_1_5189 or BAABZL010000001_1_5544 or BAABZL010000001_1_5580 or BAABZL010000001_1_66 | -
rxn10857_c0: cytidine transport in via sodium symport | Cytidine [extracellular space] + Na+ [extracellular space] <=> Cytidine [cytosol] + Na+ [cytosol] | several | - | BAABZL010000001_1_1036 or BAABZL010000001_1_1134 or BAABZL010000001_1_121 or BAABZL010000001_1_1219 or BAABZL010000001_1_1458 or BAABZL010000001_1_1601 or BAABZL010000001_1_2096 or BAABZL010000001_1_2199 or BAABZL010000001_1_2727 or BAABZL010000001_1_2750 or BAABZL010000001_1_2752 or BAABZL010000001_1_2852 or BAABZL010000001_1_3328 or BAABZL010000001_1_3498 or BAABZL010000001_1_3562 or BAABZL010000001_1_359 or BAABZL010000001_1_3876 or BAABZL010000001_1_3922 or BAABZL010000001_1_4000 or BAABZL010000001_1_42 or BAABZL010000001_1_5079 or BAABZL010000001_1_5123 or BAABZL010000001_1_5189 or BAABZL010000001_1_5544 or BAABZL010000001_1_5580 or BAABZL010000001_1_66 | -
rxn05202_c0: Xanthine ion-coupled transport | H+ [extracellular space] + XAN [extracellular space] <=> H+ [cytosol] + XAN [cytosol] | several | 2.A.40.-.- | - | -
rxn12440_c0: transport of xanthine [extraorganism-cytosol](secondary symport) | H+ [extracellular space] + XAN [periplasm] <=> H+ [cytosol] + XAN [cytosol] | several | - | - | -
rxn01297_c0: hypoxanthine:NAD+ oxidoreductase | H2O + NAD + HYXN <=> H+ + NADH + XAN | cytosol | 1.17.1.4 | - | -
rxn05207_c0: Na+/malate symporter | L-Malate [extracellular space] + 2 Na+ [extracellular space] <=> L-Malate [cytosol] + 2 Na+ [cytosol] | several | - | BAABZL010000001_1_1115 or BAABZL010000001_1_1681 or BAABZL010000001_1_1696 or BAABZL010000001_1_2030 or BAABZL010000001_1_2179 or BAABZL010000001_1_3381 or BAABZL010000001_1_3537 or BAABZL010000001_1_3806 or BAABZL010000001_1_3819 or BAABZL010000001_1_4641 or BAABZL010000001_1_5031 or BAABZL010000001_1_5154 or BAABZL010000001_1_5163 or BAABZL010000001_1_5167 or BAABZL010000001_1_5303 or BAABZL010000001_1_5311 or BAABZL010000001_1_5325 or BAABZL010000001_1_5448 or BAABZL010000001_1_549 or BAABZL010000001_1_5497 or BAABZL010000001_1_5574 or BAABZL010000001_1_652 | -
rxn05605_c0: Maltose permease MAL31 | 2 H+ [extracellular space] + L-Malate [extracellular space] <=> 2 H+ [cytosol] + L-Malate [cytosol] | several | 2.A.56.-.- | BAABZL010000001_1_1115 or BAABZL010000001_1_1681 or BAABZL010000001_1_1696 or BAABZL010000001_1_2030 or BAABZL010000001_1_2179 or BAABZL010000001_1_3381 or BAABZL010000001_1_3537 or BAABZL010000001_1_3806 or BAABZL010000001_1_3819 or BAABZL010000001_1_4641 or BAABZL010000001_1_5031 or BAABZL010000001_1_5154 or BAABZL010000001_1_5163 or BAABZL010000001_1_5167 or BAABZL010000001_1_5303 or BAABZL010000001_1_5311 or BAABZL010000001_1_5325 or BAABZL010000001_1_5448 or BAABZL010000001_1_549 or BAABZL010000001_1_5497 or BAABZL010000001_1_5574 or BAABZL010000001_1_652 | -
rxn12446_c0: transport of malate [extraorganism-cytosol](secondary symport) TDT family | H+ [extracellular space] + L-Malate [periplasm] <=> H+ [cytosol] + L-Malate [cytosol] | several | - | BAABZL010000001_1_1115 or BAABZL010000001_1_1681 or BAABZL010000001_1_1696 or BAABZL010000001_1_2030 or BAABZL010000001_1_2179 or BAABZL010000001_1_3381 or BAABZL010000001_1_3537 or BAABZL010000001_1_3806 or BAABZL010000001_1_3819 or BAABZL010000001_1_4641 or BAABZL010000001_1_5031 or BAABZL010000001_1_5154 or BAABZL010000001_1_5163 or BAABZL010000001_1_5167 or BAABZL010000001_1_5303 or BAABZL010000001_1_5311 or BAABZL010000001_1_5325 or BAABZL010000001_1_5448 or BAABZL010000001_1_549 or BAABZL010000001_1_5497 or BAABZL010000001_1_5574 or BAABZL010000001_1_652 | -
rxn05210_c0: phosphate Na+ symporter | Phosphate [extracellular space] + 2 Na+ [extracellular space] <=> Phosphate [cytosol] + 2 Na+ [cytosol] | several | - | - | -
rxn05211_c0: Transport of citrate, extracellular | 3 H+ [extracellular space] + Citrate [extracellular space] <=> 3 H+ [cytosol] + Citrate [cytosol] | several | 2.A.1.6.- | BAABZL010000001_1_1029 or BAABZL010000001_1_1113 or BAABZL010000001_1_1467 or BAABZL010000001_1_2314 or BAABZL010000001_1_4847 or BAABZL010000001_1_829 or BAABZL010000001_1_924 | -
rxn12371_c0: transport of citrate [extraorganism-cytosol](secondary symport) | H+ [extracellular space] + Citrate [periplasm] <=> H+ [cytosol] + Citrate [cytosol] | several | - | BAABZL010000001_1_1029 or BAABZL010000001_1_1113 or BAABZL010000001_1_1467 or BAABZL010000001_1_2314 or BAABZL010000001_1_4847 or BAABZL010000001_1_829 or BAABZL010000001_1_924 | -
rxn05223_c0: Biotin ABC transporter | H2O [cytosol] + ATP [cytosol] + BIOT [extracellular space] => Phosphate [cytosol] + H+ [cytosol] + ADP [cytosol] + BIOT [cytosol] | several | - | - | -
rxn05226_c0: D-glucose transport via PEP:Pyr PTS | Phosphoenolpyruvate [cytosol] + D-Glucose [extracellular space] => Pyruvate [cytosol] + D-glucose-6-phosphate [cytosol] | several | - | BAABZL010000001_1_1513 or BAABZL010000001_1_1646 or BAABZL010000001_1_2592 or BAABZL010000001_1_2757 or BAABZL010000001_1_2895 or BAABZL010000001_1_4563 | -
rxn33927_c0: myo-Inositol Synthesis | H2O + D-glucose-6-phosphate => Phosphate + L-Inositol | cytosol | 3.1.3.25 | - | -
rxn05593_c0: Myo-inositol transporter 1 | H+ [extracellular space] + L-Inositol [extracellular space] <=> H+ [cytosol] + L-Inositol [cytosol] | several | - | BAABZL010000001_1_1171 or BAABZL010000001_1_2069 or BAABZL010000001_1_2595 or BAABZL010000001_1_2727 or BAABZL010000001_1_2750 or BAABZL010000001_1_3000 or BAABZL010000001_1_3236 or BAABZL010000001_1_3498 or BAABZL010000001_1_3675 or BAABZL010000001_1_3876 or BAABZL010000001_1_3880 or BAABZL010000001_1_3922 or BAABZL010000001_1_399 or BAABZL010000001_1_4000 or BAABZL010000001_1_423 or BAABZL010000001_1_4295 or BAABZL010000001_1_4603 or BAABZL010000001_1_5079 or BAABZL010000001_1_5095 or BAABZL010000001_1_5115 or BAABZL010000001_1_5123 or BAABZL010000001_1_5409 or BAABZL010000001_1_5477 or BAABZL010000001_1_5556 or BAABZL010000001_1_5580 | -
rxn08752_c0: Na+/myo-inositol symporter (periplasm) | Na+ [extracellular space] + L-Inositol [extracellular space] <=> L-Inositol [cytosol] + Na+ [cytosol] | several | - | BAABZL010000001_1_1171 or BAABZL010000001_1_2069 or BAABZL010000001_1_2595 or BAABZL010000001_1_2727 or BAABZL010000001_1_2750 or BAABZL010000001_1_3000 or BAABZL010000001_1_3236 or BAABZL010000001_1_3498 or BAABZL010000001_1_3675 or BAABZL010000001_1_3876 or BAABZL010000001_1_3880 or BAABZL010000001_1_3922 or BAABZL010000001_1_399 or BAABZL010000001_1_4000 or BAABZL010000001_1_423 or BAABZL010000001_1_4295 or BAABZL010000001_1_4603 or BAABZL010000001_1_5079 or BAABZL010000001_1_5095 or BAABZL010000001_1_5115 or BAABZL010000001_1_5123 or BAABZL010000001_1_5409 or BAABZL010000001_1_5477 or BAABZL010000001_1_5556 or BAABZL010000001_1_5580 | -
rxn05312_c0: Inorganic phosphate transporter | Phosphate [extracellular space] + 2 H+ [extracellular space] <=> Phosphate [cytosol] + 2 H+ [cytosol] | several | 2.A.20.-.- | - | -
rxn05316_c0: INSt2r | H+ [extracellular space] + Inosine [extracellular space] <=> H+ [cytosol] + Inosine [cytosol] | several | - | BAABZL010000001_1_1036 or BAABZL010000001_1_1134 or BAABZL010000001_1_121 or BAABZL010000001_1_1219 or BAABZL010000001_1_1458 or BAABZL010000001_1_1601 or BAABZL010000001_1_2096 or BAABZL010000001_1_2727 or BAABZL010000001_1_2750 or BAABZL010000001_1_2752 or BAABZL010000001_1_2852 or BAABZL010000001_1_3000 or BAABZL010000001_1_3328 or BAABZL010000001_1_3498 or BAABZL010000001_1_359 or BAABZL010000001_1_3675 or BAABZL010000001_1_3922 or BAABZL010000001_1_4000 or BAABZL010000001_1_42 or BAABZL010000001_1_423 or BAABZL010000001_1_5123 or BAABZL010000001_1_5189 or BAABZL010000001_1_5409 or BAABZL010000001_1_5544 or BAABZL010000001_1_5580 or BAABZL010000001_1_66 | -
rxn12445_c0: transport of inosine [extraorganism-cytosol](secondary symport) | H+ [extracellular space] + Inosine [periplasm] <=> H+ [cytosol] + Inosine [cytosol] | several | - | BAABZL010000001_1_1036 or BAABZL010000001_1_1134 or BAABZL010000001_1_121 or BAABZL010000001_1_1219 or BAABZL010000001_1_1458 or BAABZL010000001_1_1601 or BAABZL010000001_1_2096 or BAABZL010000001_1_2727 or BAABZL010000001_1_2750 or BAABZL010000001_1_2752 or BAABZL010000001_1_2852 or BAABZL010000001_1_3000 or BAABZL010000001_1_3328 or BAABZL010000001_1_3498 or BAABZL010000001_1_359 or BAABZL010000001_1_3675 or BAABZL010000001_1_3922 or BAABZL010000001_1_4000 or BAABZL010000001_1_42 or BAABZL010000001_1_423 or BAABZL010000001_1_5123 or BAABZL010000001_1_5189 or BAABZL010000001_1_5409 or BAABZL010000001_1_5544 or BAABZL010000001_1_5580 or BAABZL010000001_1_66 | -
rxn05318_c0: ADNt2r | H+ [extracellular space] + Adenosine [extracellular space] <=> H+ [cytosol] + Adenosine [cytosol] | several | - | BAABZL010000001_1_1036 or BAABZL010000001_1_1134 or BAABZL010000001_1_121 or BAABZL010000001_1_1219 or BAABZL010000001_1_1458 or BAABZL010000001_1_1601 or BAABZL010000001_1_2096 or BAABZL010000001_1_2727 or BAABZL010000001_1_2750 or BAABZL010000001_1_2752 or BAABZL010000001_1_2852 or BAABZL010000001_1_3000 or BAABZL010000001_1_3328 or BAABZL010000001_1_3498 or BAABZL010000001_1_359 or BAABZL010000001_1_3675 or BAABZL010000001_1_3922 or BAABZL010000001_1_4000 or BAABZL010000001_1_42 or BAABZL010000001_1_423 or BAABZL010000001_1_5123 or BAABZL010000001_1_5189 or BAABZL010000001_1_5409 or BAABZL010000001_1_5544 or BAABZL010000001_1_5580 or BAABZL010000001_1_66 | -
rxn12381_c0: transport of adenosine [extraorganism-cytosol](secondary symport) | H+ [extracellular space] + Adenosine [periplasm] <=> H+ [cytosol] + Adenosine [cytosol] | several | - | BAABZL010000001_1_1036 or BAABZL010000001_1_1134 or BAABZL010000001_1_121 or BAABZL010000001_1_1219 or BAABZL010000001_1_1458 or BAABZL010000001_1_1601 or BAABZL010000001_1_2096 or BAABZL010000001_1_2727 or BAABZL010000001_1_2750 or BAABZL010000001_1_2752 or BAABZL010000001_1_2852 or BAABZL010000001_1_3000 or BAABZL010000001_1_3328 or BAABZL010000001_1_3498 or BAABZL010000001_1_359 or BAABZL010000001_1_3675 or BAABZL010000001_1_3922 or BAABZL010000001_1_4000 or BAABZL010000001_1_42 or BAABZL010000001_1_423 or BAABZL010000001_1_5123 or BAABZL010000001_1_5189 or BAABZL010000001_1_5409 or BAABZL010000001_1_5544 or BAABZL010000001_1_5580 or BAABZL010000001_1_66 | -
rxn05466_c0: Ammonia transport via diffusion | NH3 [extracellular space] <=> NH3 [cytosol] | several | - | - | -
rxn05485_c0: N-Acetyl-D-glucosamine transport via PEP:Pyr PTS | Phosphoenolpyruvate [cytosol] + N-Acetyl-D-glucosamine [extracellular space] => Pyruvate [cytosol] + N-Acetyl-D-glucosamine 6-phosphate [cytosol] | several | - | BAABZL010000001_1_1513 or BAABZL010000001_1_2592 or BAABZL010000001_1_4563 or BAABZL010000001_1_5470 | -
rxn01505_c0: N-Acetyl-D-glucosamine 1-phosphate 1,6-phosphomutase | N-Acetyl-D-glucosamine 6-phosphate <=> N-Acetyl-D-glucosamine1-phosphate | cytosol | 5.4.2.3 | - | -
rxn09486_c0: UDP-N-acetylglucosamine pyrophosphorylase | UTP + N-Acetyl-D-glucosamine1-phosphate => PPi + UDP-N-acetyl-D-galactosamine | cytosol | - | - | -
rxn05487_c0: N-acetylneuraminate proton symport | H+ [extracellular space] + Neu5Ac [extracellular space] <=> H+ [cytosol] + Neu5Ac [cytosol] | several | - | BAABZL010000001_1_952 | -
rxn05488_c0: acetate reversible transport via proton symport | H+ [extracellular space] + Acetate [extracellular space] <=> H+ [cytosol] + Acetate [cytosol] | several | 2.A.1.13.- | BAABZL010000001_1_3849 or BAABZL010000001_1_5058 | -
rxn08062_c0: Na+/Acetate symport (periplasm) | Na+ [extracellular space] + Acetate [extracellular space] <=> Acetate [cytosol] + Na+ [cytosol] | several | - | BAABZL010000001_1_3849 or BAABZL010000001_1_5058 | -
rxn05518_c0: cellobiose transport via PEP:Pyr PTS | Phosphoenolpyruvate [cytosol] + CELB [extracellular space] => Pyruvate [cytosol] + cellobiose 6-phoshate [cytosol] | several | - | BAABZL010000001_1_2783 or BAABZL010000001_1_2895 or BAABZL010000001_1_4013 | -
rxn05555_c0: iron (II) transport via ABC system | H2O [cytosol] + ATP [cytosol] + Fe2+ [extracellular space] => Phosphate [cytosol] + H+ [cytosol] + ADP [cytosol] + Fe2+ [cytosol] | several | - | BAABZL010000001_1_1411 or BAABZL010000001_1_1421 or BAABZL010000001_1_2167 or BAABZL010000001_1_2557 or BAABZL010000001_1_2761 or BAABZL010000001_1_2815 or BAABZL010000001_1_3394 or BAABZL010000001_1_3395 or BAABZL010000001_1_3771 or BAABZL010000001_1_4155 or BAABZL010000001_1_4156 or BAABZL010000001_1_4158 or BAABZL010000001_1_4160 or BAABZL010000001_1_5504 or BAABZL010000001_1_5675 or BAABZL010000001_1_5817 | -
rxn05560_c0: D-fructose transport via PEP:Pyr PTS | Phosphoenolpyruvate [cytosol] + D-Fructose [extracellular space] => Pyruvate [cytosol] + D-fructose-1-phosphate [cytosol] | several | - | BAABZL010000001_1_2334 or BAABZL010000001_1_2587 or BAABZL010000001_1_2783 or BAABZL010000001_1_4013 or BAABZL010000001_1_4253 | -
rxn12188_c0: rxn12188 | H2O + D-fructose-1-phosphate => Phosphate + D-Fructose | cytosol | 3.1.3.68 | - | -
rxn00634_c0: D-Glucitol:NAD+ 2-oxidoreductase | NAD + Sorbitol <=> H+ + NADH + D-Fructose | cytosol | 1.1.1.14 | - | -
rxn05564_c0: Proline-specific permease | H+ [extracellular space] + GABA [extracellular space] <=> H+ [cytosol] + GABA [cytosol] | several | - | BAABZL010000001_1_2645 | -
rxn12377_c0: transport of 4-aminobutyrate [extraorganism-cytosol](secondary symport) | H+ [extracellular space] + GABA [periplasm] <=> H+ [cytosol] + GABA [cytosol] | several | - | BAABZL010000001_1_2645 | -
rxn05569_c0: D-glucosamine transport via PEP:Pyr PTS | Phosphoenolpyruvate [cytosol] + GLUM [extracellular space] => Pyruvate [cytosol] + D-Glucosamine phosphate [cytosol] | several | - | BAABZL010000001_1_1513 or BAABZL010000001_1_2334 or BAABZL010000001_1_2592 or BAABZL010000001_1_2783 or BAABZL010000001_1_4013 or BAABZL010000001_1_4563 or BAABZL010000001_1_5069 or BAABZL010000001_1_5084 | -
rxn05570_c0: gamma-butyrobetaine transport in via ABC system | H2O [cytosol] + ATP [cytosol] + gamma-butyrobetaine [extracellular space] => Phosphate [cytosol] + H+ [cytosol] + ADP [cytosol] + gamma-butyrobetaine [cytosol] | several | - | BAABZL010000001_1_751 | -
rxn05571_c0: D-gluconate transport via proton symport, reversible | H+ [extracellular space] + GLCN [extracellular space] <=> H+ [cytosol] + GLCN [cytosol] | several | - | BAABZL010000001_1_5863 or BAABZL010000001_1_961 | -
rxn05595_c0: potassium irreversible transport via proton symporter | H+ [cytosol] + K+ [extracellular space] <=> H+ [extracellular space] + K+ [cytosol] | several | 2.A.37.-.- | BAABZL010000001_1_2137 or BAABZL010000001_1_2978 | -
rxn05607_c0: maltose transport via PEP:Pyr PTS | Phosphoenolpyruvate [cytosol] + Maltose [extracellular space] => Pyruvate [cytosol] + maltose-6-phosphate [cytosol] | several | - | BAABZL010000001_1_1646 or BAABZL010000001_1_4563 | -
rxn05610_c0: D-mannose transport via PEP:Pyr PTS | Phosphoenolpyruvate [cytosol] + D-Mannose [extracellular space] => Pyruvate [cytosol] + D-mannose-6-phosphate [cytosol] | several | - | BAABZL010000001_1_2334 or BAABZL010000001_1_2783 or BAABZL010000001_1_4013 | -
rxn05622_c0: Na(+)-transporting ATPase | H2O [cytosol] + ATP [cytosol] + Na+ [cytosol] => Phosphate [cytosol] + H+ [cytosol] + ADP [cytosol] + Na+ [extracellular space] | several | 3.6.3.7, 7.2.2.1, 7.2.2.3 | BAABZL010000001_1_2336 or BAABZL010000001_1_258 or BAABZL010000001_1_2961 or BAABZL010000001_1_2963 or BAABZL010000001_1_3031 or BAABZL010000001_1_3037 or BAABZL010000001_1_3266 or BAABZL010000001_1_3465 or BAABZL010000001_1_5051 or BAABZL010000001_1_5233 or BAABZL010000001_1_5320 or BAABZL010000001_1_5674 or BAABZL010000001_1_893 or BAABZL010000001_1_896 or BAABZL010000001_1_897 | -
rxn05634_c0: propionate transp or t in via proton symp or t | H+ [extracellular space] + Propionate [extracellular space] <=> H+ [cytosol] + Propionate [cytosol] | several | 2.A.20.-.- | BAABZL010000001_1_3650 or BAABZL010000001_1_563 | -
rxn09171_c0: Na+/Propionate symporter (periplasm) | Na+ [extracellular space] + Propionate [extracellular space] <=> Propionate [cytosol] + Na+ [cytosol] | several | - | BAABZL010000001_1_3650 or BAABZL010000001_1_563 | -
rxn05635_c0: diphosphate transport in via ABC system | H2O [cytosol] + ATP [cytosol] + PPi [extracellular space] => PPi [cytosol] + Phosphate [cytosol] + H+ [cytosol] + ADP [cytosol] | several | - | BAABZL010000001_1_2336 or BAABZL010000001_1_3266 | -
rxn05646_c0: L-rhamnose transport via proton symport | H+ [extracellular space] + L-Rhamnose [extracellular space] <=> H+ [cytosol] + L-Rhamnose [cytosol] | several | - | BAABZL010000001_1_1088 or BAABZL010000001_1_1089 or BAABZL010000001_1_2222 or BAABZL010000001_1_2223 or BAABZL010000001_1_4747 or BAABZL010000001_1_4748 or BAABZL010000001_1_5064 or BAABZL010000001_1_5065 or BAABZL010000001_1_5101 or BAABZL010000001_1_5102 or BAABZL010000001_1_5424 or BAABZL010000001_1_5433 or BAABZL010000001_1_5434 or BAABZL010000001_1_664 or BAABZL010000001_1_665 | -
rxn05647_c0: salicin transport via PEP:Pyr PTS | Phosphoenolpyruvate [cytosol] + Salicin [extracellular space] => Pyruvate [cytosol] + Salicin-6P [cytosol] | several | - | BAABZL010000001_1_2783 or BAABZL010000001_1_4013 | -
rxn05655_c0: sucrose transport via PEP:Pyr PTS | Phosphoenolpyruvate [cytosol] + Sucrose [extracellular space] => Pyruvate [cytosol] + 6-Phosphosucrose [cytosol] | several | - | BAABZL010000001_1_2334 or BAABZL010000001_1_2496 or BAABZL010000001_1_2783 or BAABZL010000001_1_4013 or BAABZL010000001_1_4410 | -
rxn05680_c0: Xanthosine transport via proton symport | H+ [extracellular space] + Xanthosine [extracellular space] <=> H+ [cytosol] + Xanthosine [cytosol] | several | - | BAABZL010000001_1_1036 or BAABZL010000001_1_1134 or BAABZL010000001_1_121 or BAABZL010000001_1_1219 or BAABZL010000001_1_1458 or BAABZL010000001_1_1601 or BAABZL010000001_1_2096 or BAABZL010000001_1_2727 or BAABZL010000001_1_2750 or BAABZL010000001_1_2752 or BAABZL010000001_1_2852 or BAABZL010000001_1_3000 or BAABZL010000001_1_3328 or BAABZL010000001_1_3498 or BAABZL010000001_1_359 or BAABZL010000001_1_3675 or BAABZL010000001_1_3922 or BAABZL010000001_1_4000 or BAABZL010000001_1_42 or BAABZL010000001_1_423 or BAABZL010000001_1_5123 or BAABZL010000001_1_5189 or BAABZL010000001_1_5409 or BAABZL010000001_1_5544 or BAABZL010000001_1_5580 or BAABZL010000001_1_66 | -
rxn05683_c0: Butyrate transport via proton symport, reversible | H+ [extracellular space] + Butyrate [extracellular space] <=> H+ [cytosol] + Butyrate [cytosol] | several | - | BAABZL010000001_1_3650 or BAABZL010000001_1_563 | -
rxn05691_c0: L-fucose transport via proton symport | H+ [extracellular space] + L-Fucose [extracellular space] <=> H+ [cytosol] + L-Fucose [cytosol] | several | - | BAABZL010000001_1_2069 or BAABZL010000001_1_2595 or BAABZL010000001_1_2727 or BAABZL010000001_1_2750 or BAABZL010000001_1_3000 or BAABZL010000001_1_3236 or BAABZL010000001_1_3498 or BAABZL010000001_1_3675 or BAABZL010000001_1_3875 or BAABZL010000001_1_3876 or BAABZL010000001_1_3877 or BAABZL010000001_1_3880 or BAABZL010000001_1_3922 or BAABZL010000001_1_399 or BAABZL010000001_1_4000 or BAABZL010000001_1_42 or BAABZL010000001_1_423 or BAABZL010000001_1_4295 or BAABZL010000001_1_4602 or BAABZL010000001_1_4603 or BAABZL010000001_1_4604 or BAABZL010000001_1_5079 or BAABZL010000001_1_5095 or BAABZL010000001_1_5113 or BAABZL010000001_1_5114 or BAABZL010000001_1_5115 or BAABZL010000001_1_5123 or BAABZL010000001_1_5409 or BAABZL010000001_1_5477 or BAABZL010000001_1_5556 or BAABZL010000001_1_5580 | -
rxn08097_c0: L-alanine transport via ABC system (periplasm) | H2O [cytosol] + ATP [cytosol] + L-Alanine [extracellular space] => Phosphate [cytosol] + H+ [cytosol] + ADP [cytosol] + L-Alanine [cytosol] | several | 3.6.3.22 | BAABZL010000001_1_1307 or BAABZL010000001_1_1452 or BAABZL010000001_1_1593 or BAABZL010000001_1_1606 or BAABZL010000001_1_1607 or BAABZL010000001_1_1609 or BAABZL010000001_1_2775 or BAABZL010000001_1_3130 or BAABZL010000001_1_3131 or BAABZL010000001_1_3133 or BAABZL010000001_1_3454 or BAABZL010000001_1_3455 or BAABZL010000001_1_3727 or BAABZL010000001_1_3728 or BAABZL010000001_1_4177 or BAABZL010000001_1_5009 or BAABZL010000001_1_5010 or BAABZL010000001_1_5019 or BAABZL010000001_1_52 or BAABZL010000001_1_5352 or BAABZL010000001_1_862 or BAABZL010000001_1_863 | -
rxn08262_c0: L-carnitine outward transport (H+ antiport) | H+ [extracellular space] + Carnitine [extracellular space] <=> H+ [cytosol] + Carnitine [cytosol] | several | - | - | -
rxn12364_c0: transport of l-carnitine [extraorganism-cytosol](secondary symport) | H+ [extracellular space] + Carnitine [periplasm] <=> H+ [cytosol] + Carnitine [cytosol] | several | - | - | -
rxn08350_c0: D-lactate transport via proton symport (periplasm) | H+ [extracellular space] + D-Lactate [extracellular space] <=> H+ [cytosol] + D-Lactate [cytosol] | several | - | BAABZL010000001_1_2179 or BAABZL010000001_1_4641 or BAABZL010000001_1_5574 | -
rxn12366_c0: transport of d-lactate [extraorganism-cytosol](secondary symport) | H+ [extracellular space] + D-Lactate [periplasm] <=> H+ [cytosol] + D-Lactate [cytosol] | several | - | BAABZL010000001_1_2179 or BAABZL010000001_1_4641 or BAABZL010000001_1_5574 | -
rxn08535_c0: Fructose transport via PEP:Pyr PTS (f6p generating) (periplasm) | Phosphoenolpyruvate [cytosol] + D-Fructose [extracellular space] => Pyruvate [cytosol] + D-fructose-6-phosphate [cytosol] | several | - | BAABZL010000001_1_2334 or BAABZL010000001_1_2587 or BAABZL010000001_1_2783 or BAABZL010000001_1_4013 or BAABZL010000001_1_4253 | -
rxn03644_c0: D-arabino-hex-3-ulose-6-phosphate isomerase | D-arabino-6-Phospho-hex-3-ulose <=> D-fructose-6-phosphate | cytosol | 5.3.1.27 | - | -
rxn08578_c0: D-galactonate transport via proton symport (periplasm) | H+ [extracellular space] + D-Galactonate [extracellular space] <=> H+ [cytosol] + D-Galactonate [cytosol] | several | - | BAABZL010000001_1_1115 or BAABZL010000001_1_2030 or BAABZL010000001_1_3381 or BAABZL010000001_1_3806 or BAABZL010000001_1_3819 or BAABZL010000001_1_5031 or BAABZL010000001_1_5154 or BAABZL010000001_1_5163 or BAABZL010000001_1_5167 or BAABZL010000001_1_5311 or BAABZL010000001_1_5325 or BAABZL010000001_1_5448 or BAABZL010000001_1_549 or BAABZL010000001_1_901 | -
rxn08715_c0: Mercury (Hg+2) ABC transporter (periplasm) | H2O [cytosol] + ATP [cytosol] + Hg2+ [cytosol] => Phosphate [cytosol] + H+ [cytosol] + ADP [cytosol] + Hg2+ [extracellular space] | several | - | BAABZL010000001_1_2761 or BAABZL010000001_1_2815 or BAABZL010000001_1_5420 | -
rxn08762_c0: K(+)-importing ATPase | H2O [cytosol] + ATP [cytosol] + K+ [extracellular space] => Phosphate [cytosol] + H+ [cytosol] + ADP [cytosol] + K+ [cytosol] | several | 3.6.3.10, 3.6.3.12, 7.2.2.d | BAABZL010000001_1_3031 or BAABZL010000001_1_3037 or BAABZL010000001_1_5233 or BAABZL010000001_1_5320 or BAABZL010000001_1_584 or BAABZL010000001_1_585 | -
rxn08877_c0: maltotetraose transport via ABC system (periplasm) | H2O [cytosol] + ATP [cytosol] + Maltotetraose [extracellular space] => Phosphate [cytosol] + H+ [cytosol] + ADP [cytosol] + Maltotetraose [cytosol] | several | 3.6.3.18, 7.5.2.1 | BAABZL010000001_1_3006 or BAABZL010000001_1_3532 or BAABZL010000001_1_4144 or BAABZL010000001_1_4156 or BAABZL010000001_1_452 or BAABZL010000001_1_5402 or BAABZL010000001_1_5504 or BAABZL010000001_1_5817 | -
rxn08924_c0: Mg2+-importing ATPase | H2O [cytosol] + ATP [cytosol] + Mg [extracellular space] => Phosphate [cytosol] + H+ [cytosol] + ADP [cytosol] + Mg [cytosol] | several | 3.6.3.2, 7.2.2.m | BAABZL010000001_1_3031 or BAABZL010000001_1_5233 or BAABZL010000001_1_5320 | -